SRR9220408.asm1 (Gibbons-Lab/2021_microbiome_course_data): genome-scale metabolic model of an organism or community that the file does not name
File SRR9220408.asm1.xml.gz in the GitHub repository Gibbons-Lab/2021_microbiome_course_data.
Description: This model was built with CarveMe version 1.5.1

The model has 2188 reactions, 1395 metabolites and 552 genes. Metabolites by compartment: cytosol 960, extracellular space 221, periplasm 214.
The model file names no subsystems; reactions are grouped by the subsystem or pathway that their identifiers have in BiGG, VMH, KEGG or MetaCyc, so a group may be only a fragment of its pathway.

Subsystems (reactions, genes):
- Exchange and demand reactions: 221, 0
- Transport, Inner Membrane: 198, 98
- Transport: 159, 107
- Alternate Carbon Metabolism: 109, 81
- Cofactor and Prosthetic Group Biosynthesis: 102, 69
- Glycerophospholipid metabolism: 95, 10
- Nucleotide Salvage Pathway: 83, 44
- Transport, Outer Membrane Porin: 76, 1
- PHAs Metabolism: 73, 1
- Fatty Acid Metabolism: 66, 12
- Cell Envelope Biosynthesis: 49, 24
- Reactions with no subsystem: 47, 28
- Inorganic Ion Transport and Metabolism: 45, 37
- Transport, extracellular: 44, 28
- Amino Acid Metabolism: 40, 24
- Membrane Lipid Metabolism: 34, 4
- Arginine and proline metabolism: 32, 20
- Purine and Pyrimidine Biosynthesis: 28, 32
- Methionine Metabolism: 28, 19
- Glycolysis / Gluconeogenesis: 23, 24
- Tyrosine, Tryptophan, and Phenylalanine Metabolism: 22, 24
- Valine, leucine, and isoleucine metabolism: 20, 16
- Histidine metabolism: 17, 14
- Transport, Outer Membrane: 16, 0
- Amino acids and related molecules: 16, 10
- Threonine and Lysine Metabolism: 16, 20
- Cofactor and Prosthetic Group Metabolism: 16, 15
- Nucleotide Metabolism: 15, 15
- Alternate Carbon and Nitrogen source, Amines and Polyamines Metabolism: 14, 3
- Pentose phosphate pathway: 14, 12
- Murein Recycling: 13, 8
- Cysteine Metabolism: 13, 14
- Butanoate metabolism: 13, 8
- Citric Acid Cycle: 13, 17
- Oxidative Phosphorylation: 13, 17
- Starch and sucrose metabolism: 13, 13
- Folate Metabolism: 13, 13
- Pyruvate metabolism: 12, 16
- ATP-driven transport: 12, 14
- Purine metabolism: 11, 9
- Glycine and Serine Metabolism: 10, 15
- Xenobiotic tolerance: 10, 1
- Carbohydrates and related molecules: 9, 5
- Polyprenyl Metabolism: 8, 3
- Metabolite Repair: 8, 1
- Nucleotides and nucleic acids: 8, 3
- Alanine and Aspartate Metabolism: 7, 12
- Glycine, serine and threonine metabolism: 7, 8
- Secondary transporters: 7, 4
- Fatty acid activation: 7, 6
- Glutamate metabolism: 7, 13
- Fructose and mannose metabolism: 6, 6
- Nitrogen metabolism: 6, 3
- Valine, leucine and isoleucine degradation: 6, 4
- Iron uptake and metabolism: 6, 3
- Lipid Metabolism: 6, 3
- Transport, ABC system: 5, 9
- Lysine metabolism: 5, 4
- Transport of unknown mechanism: 5, 0
- Redox Metabolism: 5, 5
- Aromatic Compound degradation: 5, 2
- Folate biosynthesis: 5, 3
- Carbohydrate Metabolism: 5, 2
- Murein Biosynthesis: 5, 4
- Thiamine metabolism: 4, 2
- Methylglyoxal Metabolism: 4, 11
- Transport, solvent extrusion: 4, 2
- Pyrimidine metabolism: 4, 3
- Glyoxylate and dicarboxylate metabolism: 4, 4
- Glyoxylate Metabolism: 4, 3
- Sterol Biosynthesis: 4, 1
- Fatty acid synthesis: 4, 1
- Xylan Metabolism: 4, 2
- Vitamins and Cofactor Biosynthesis: 4, 1
- Anaplerotic Reactions: 4, 5
- Central Metabolism: 3, 3
- Alanine, aspartate and glutamate metabolism: 3, 2
- Pentose and glucuronate interconversions: 3, 2
- Amino acid metabolism: Valine, Leucine and Isoleucine biosynthesis: 3, 3
- Riboflavin metabolism: 3, 2
- Nucleotides: 3, 1
- Purine metabolism (De novo): 3, 4
- Tryptophan metabolism: 3, 5
- Nicotinate and nicotinamide metabolism: 3, 2
- NAD Metabolism: 3, 2
- Fatty Acid Degradation: 3, 7
- Phosphate and sulfur: 3, 0
- PEP-dependent transporter: 3, 2
- Galactose metabolism: 3, 2
- Cell Wall/Membrane/Envelope Metabolism: 3, 2
- Ubiquinone and other terpenoid-quinone biosynthesis: 2, 0
- Selenoamino acid metabolism: 2, 2
- Lysine biosynthesis: 2, 2
- Stickland Reaction: 2, 2
- Glycerolipid metabolism: 2, 7
- Lysine degradation: 2, 0
- Other Amino Acid Metabolism: 2, 3
- Membrane bioenergetics: 2, 1
- One carbon pool by folate: 2, 1
- Energy Production and Conversion: 2, 1
- Cholesterol metabolism: 2, 2
- Glucan Metabolism: 2, 2
- Lipids: 2, 1
- Mannan Metabolism: 2, 0
- Terpenoid backbone biosynthesis: 2, 1
- Inositol phosphate metabolism: 2, 1
- Propanoate metabolism: 2, 2
- Sulfur metabolism: 2, 0
- Channel-type facilitator: 2, 1
- Biomass and maintenance functions: 2, 1
- TCA cycle: 2, 3
- Gluconeogenesis: 2, 1
- Vitamin B6 metabolism: 2, 1
- Phosphonate and phosphate metabolism: 2, 1
- Inorganic polyphosphates metabolism: 2, 1
- Aminosugar metabolism: 2, 3
- 1 2 Propanediol Catabolism: 1, 0
- Pantothenate and CoA biosynthesis: 1, 0
- Urea cycle and metabolism of amino groups: 1, 1
- Aromatic Acid Breakdown: 1, 1
- Aminosugars metabolism: 1, 1
- Alternate Carbon, Butanediol Metabolism: 1, 1
- Pyruvate Met: 1, 1
- aminophosphonate metabolism: 1, 0
- Coenzymes and prosthetic groups: 1, 1
- Amino acid metabolism: Cysteine and Methionine metabolism: 1, 1
- IMP Biosynthesis: 1, 2
- Phenylalanine, tyrosine and tryptophan biosynthesis: 1, 2
- beta-Alanine metabolism: 1, 1
- Cofactor and Prosthetic Group Biosynthesis, Pantothenate and CoA Biosynthesis: 1, 1
- Cell Envelope Biosynthesis, Cellulose Metabolism: 1, 1
- Other function: 1, 1
- Carbon metabolism: 1, 0
- Alternate Carbon and Nitrogen source, Ectoine Metabolism: 1, 1
- Alternate Carbon, Ascorbate and Aldarate Metabolism: 1, 1
- Alternate Carbon and Nitrogen source, D Amino acids Metabolism: 1, 0
- Pyrimidine catabolism: 1, 2
- Methionine Salvage: 1, 0
- Glutathione metabolism: 1, 1
- Hydrogen production: 1, 0
- Phenylacetyl-CoA pathway: 1, 1
- Sulfite metabolism: 1, 0
- Citrate cycle (TCA cycle): 1, 1
- Fatty acid elongation: 1, 1
- L-alpha-aminoadipic acid (L-AAA) biosynthesis: 1, 0
- Laminarine Metabolism: 1, 2
- Alternate Carbon: 1, 1
- Other: 1, 0
- NO3 transport: 1, 0
- Nitrite metabolism: 1, 1
- ORN transport: 1, 1
- Glycolysis: 1, 0
- Phenylalanine metabolism: 1, 0
- Pyruvate metabolism/TCA Reactions: 1, 1
- Calvin cycle/Pentose phosphate pathway: 1, 1
- Translation: 1, 2
- Raffinose Metabolism: 1, 1
- Alternate Carbon source: 1, 1
- Oxidoreduction of electron transfer metabolites: 1, 1
- Thiamin Biosynthesis: 1, 1
- Peptidoglycan Metabolism: 1, 1

Biomass reaction Biomass reaction: 0.000223 10-Formyltetrahydrofolate + 0.513689 L-Alanine + 0.000223 S-Adenosyl-L-methionine + 0.295792 L-Arginine + 0.241055 L-Asparagine + 0.241055 L-Aspartate + 54.1248 ATP + 0.005205 Calcium + 0.005205 Chloride + 0.000576 Coenzyme A + 0.0001 Co2+ + 0.133508 CTP + 0.000709 Copper + 0.09158 L-Cysteine + 0.026166 DATP + 0.027017 DCTP + 0.027017 DGTP + 0.026166 DTTP + 0.000223 Flavin adenine dinucleotide oxidized + 0.006715 Fe2+ + 0.007808 Iron (Fe3+) + 0.26316 L-Glutamine + 0.26316 L-Glutamate + 0.612638 Glycine + 0.215096 GTP + 48.6015 H2O + 0.094738 L-Histidine + 0.290529 L-Isoleucine + 0.195193 Potassium + 0.450531 L-Leucine + 0.343161 L-Lysine + 0.153686 L-Methionine + 0.008675 Magnesium + 0.000223 5,10-Methylenetetrahydrofolate + 0.000691 Manganese + 0.0001 Menaquinol 8 + 0.001831 Nicotinamide adenine dinucleotide + 0.000447 Nicotinamide adenine dinucleotide phosphate + 0.185265 L-Phenylalanine + 0.221055 L-Proline + 0.000223 Pyridoxal 5'-phosphate + 0.000223 Riboflavin C17H20N4O6 + 0.215792 L-Serine + 0.004338 Sulfate + 0.000223 5,6,7,8-Tetrahydrofolate + 0.000223 Thiamine diphosphate + 0.253687 L-Threonine + 0.056843 L-Tryptophan + 0.137896 L-Tyrosine + 0.1 Undecaprenyl-diphospho-N-acetylmuramoyl-(N-acetylglucosamine)-L-ala-D-glu-meso-2,6-diaminopimeloyl-D-ala-D-ala + 0.144104 UTP + 0.423162 L-Valine + 0.000341 Zinc => 53.95 ADP + 53.95 H+ + 53.9457 Phosphate + 0.773903 Diphosphate